# Cardiolipin Biosynthesis CL(8:0/15:0/17:0/i-17:0) (PW316501)

Organism: Mus musculus
Category: Metabolic
Propagated by homology from PW233449

## Summary
Cardiolipin (CL) is an important component of the inner mitochondrial membrane where it constitutes about 20% of the total lipid composition. It is essential for the optimal function of numerous enzymes that are involved in mitochondrial energy metabolism (Wikipedia). Cardiolipin biosynthesis occurs mainly in the mitochondria, but there also exists an alternative synthesis route for CDP-diacylglycerol that takes place in the endoplasmic reticulum. This second route may supplement this pathway. All membrane-localized enzymes are coloured dark green in the image. First, dihydroxyacetone phosphate (or glycerone phosphate) from glycolysis is used by the cytosolic enzyme glycerol-3-phosphate dehydrogenase [NAD(+)] to synthesize sn-glycerol 3-phosphate. Second, the mitochondrial outer membrane enzyme glycerol-3-phosphate acyltransferase esterifies an acyl-group to the sn-1 position of sn-glycerol 3-phosphate to form 1-acyl-sn-glycerol 3-phosphate (lysophosphatidic acid or LPA). Third, the enzyme 1-acyl-sn-glycerol-3-phosphate acyltransferase converts LPA into phosphatidic acid (PA or 1,2-diacyl-sn-glycerol 3-phosphate) by esterifying an acyl-group to the sn-2 position of the glycerol backbone. PA is then transferred to the inner mitochondrial membrane to continue cardiolipin synthesis. Fourth, magnesium-dependent phosphatidate cytidylyltransferase catalyzes the conversion of PA into CDP-diacylglycerol. Fifth, CDP-diacylglycerol--glycerol-3-phosphate 3-phosphatidyltransferase synthesizes phosphatidylglycerophosphate (PGP). Sixth, phosphatidylglycerophosphatase and protein-tyrosine phosphatase dephosphorylates PGP to form phosphatidylglycerol (PG). Last, cardiolipin synthase catalyzes the synthesis of cardiolipin by transferring a phosphatidyl group from a second CDP-diacylglycerol to PG. It requires a divalent metal cation cofactor.

## Reactions among these elements
1. Dihydroxyacetone phosphate + NADH => Glycerol 3-phosphate + NAD; catalysed by Glycerol-3-phosphate dehydrogenase [NAD(+)], cytoplasmic (Gpd1)
2. Octanoyl-CoA + Glycerol 3-phosphate => Coenzyme A + LysoPA(8:0/0:0); catalysed by Glycerol-3-phosphate acyltransferase (Gpam)
3. LysoPA(8:0/0:0) + Pentadecanoyl-CoA => Coenzyme A + PA(8:0/15:0); catalysed by 1-Acyl-sn-glycerol-3-phosphate acyltransferase epsilon

## Proteins
Glycerol-3-phosphate dehydrogenase [NAD(+)], cytoplasmic (Gpd1, P13707); Glycerol-3-phosphate dehydrogenase [NAD(+)], cytoplasmic (Gpd1, Q5DTS5); 1-Acyl-sn-glycerol-3-phosphate acyltransferase epsilon (Agpat5, Q9D1E8); 1-acyl-sn-glycerol-3-phosphate acyltransferase epsilon (Agpat5, Q8CGN6); Phosphatidate cytidylyltransferase 2 (Cds2, Q99L43); Phosphatidate cytidylyltransferase 2 (Cds2, Q6NSU1); CDP-diacylglycerol--glycerol-3-phosphate 3-phosphatidyltransferase, mitochondrial (Pgs1, Q8BHF7); CDP-diacylglycerol--glycerol-3-phosphate 3-phosphatidyltransferase, mitochondrial (Pgs1, Q8R4R7); Phosphatidylglycerophosphatase and protein-tyrosine phosphatase 1 (Ptpmt1, Q66GT5); Phosphatidylglycerophosphatase and protein-tyrosine phosphatase 1 (Ptpmt1, Q9D622); Glycerol-3-phosphate acyltransferase; Cardiolipin synthase

## Genes in the diagram
Gpam, Crls1

## Metabolites
Coenzyme A; Cytidine monophosphate; Cytidine triphosphate; Dihydroxyacetone phosphate; Glycerol 3-phosphate; Hydrogen Ion; LysoPA(8:0/0:0); NAD; NADH; Octanoyl-CoA; PA(8:0/15:0); Pentadecanoyl-CoA; PG(16:0/16:0); Phosphate; Pyrophosphate; Water